Protein export - Acinetobacter baumannii BJAB0868
KEGG pathway abaj03060
Organism: Acinetobacter baumannii BJAB0868 (Prokaryotes > Bacteria > other Gammaproteobacteria > Acinetobacter)
Derived from the reference map by orthology, which does not show that the pathway is active here.
Only part of this genome's gene assignments is listed here.
Class: Genetic Information Processing > Folding, sorting and degradation

Genes
BJAB0868_03157: Preprotein translocase subunit SecA (ATPase, RNA helicase) [K03070; EC 7.4.2.8]
BJAB0868_02767: Signal peptidase I [K03100; EC 3.4.21.89]
BJAB0868_00057: Lipoprotein signal peptidase [K03101; EC 3.4.23.36]
BJAB0868_00809: Signal recognition particle GTPase [K03106; EC 3.6.5.4]
BJAB0868_02181: Signal recognition particle GTPase [K03110]
BJAB0868_00020: Preprotein translocase subunit YidC [K03217]
